model_1 (rafaefarrukh/BSc_Thesis): genome-scale metabolic model of an organism or community that the file does not name
File model_1.xml in the GitHub repository rafaefarrukh/BSc_Thesis.

The model has 1972 reactions, 1262 metabolites and 1158 genes. Metabolites by compartment: cytosol 819, extracellular space 260, periplasm 183.
The model file names no subsystems; reactions are grouped by the subsystem or pathway that their identifiers have in BiGG, VMH, KEGG or MetaCyc, so a group may be only a fragment of its pathway.

Subsystems (reactions, genes):
- Reactions with no subsystem: 272, 11
- Transport: 161, 200
- Transport, Inner Membrane: 132, 108
- Nucleotide Salvage Pathway: 103, 86
- Alternate Carbon Metabolism: 94, 95
- Cofactor and Prosthetic Group Biosynthesis: 89, 108
- Transport, Outer Membrane Porin: 78, 2
- Glycerophospholipid metabolism: 57, 13
- Inorganic Ion Transport and Metabolism: 42, 26
- Cell Envelope Biosynthesis: 40, 29
- Transport, extracellular: 37, 54
- Arginine and proline metabolism: 34, 46
- Transport, Outer Membrane: 33, 1
- Membrane Lipid Metabolism: 32, 21
- Amino Acid Metabolism: 32, 11
- Amino acids and related molecules: 28, 26
- Murein Recycling: 27, 17
- Methionine Metabolism: 27, 28
- Lipids: 23, 25
- Glycolysis / Gluconeogenesis: 23, 38
- Transport, ABC system: 22, 4
- Purine and Pyrimidine Biosynthesis: 21, 28
- Valine, leucine, and isoleucine metabolism: 20, 18
- Tyrosine, Tryptophan, and Phenylalanine Metabolism: 20, 24
- Nucleotide Metabolism: 19, 11
- Alternate Carbon and Nitrogen source, Dipeptide Metabolism: 18, 2
- Cofactor and Prosthetic Group Metabolism: 17, 25
- Carbohydrates and related molecules: 17, 18
- Threonine and Lysine Metabolism: 16, 22
- Murein Biosynthesis: 15, 9
- Nucleotides and nucleic acids: 14, 9
- Folate Metabolism: 14, 19
- Citric Acid Cycle: 13, 18
- ATP-driven transport: 13, 15
- Glycine and Serine Metabolism: 12, 15
- Pentose phosphate pathway: 12, 12
- Pyruvate metabolism: 11, 12
- Cysteine Metabolism: 11, 22
- Oxidative Phosphorylation: 11, 15
- Xenobiotic tolerance: 11, 4
- Carbohydrate Metabolism: 10, 10
- Histidine metabolism: 10, 14
- Butanoate metabolism: 9, 11
- Valine, leucine and isoleucine degradation: 9, 20
- Fatty acid synthesis: 9, 8
- Starch and sucrose metabolism: 8, 8
- Cell wall: 8, 10
- Alanine and Aspartate Metabolism: 7, 10
- Nitrogen metabolism: 7, 5
- Glutamate metabolism: 7, 10
- Secondary transporters: 6, 4
- Fatty Acid Degradation: 6, 9
- Anaplerotic Reactions: 6, 7
- Energy Production and Conversion: 5, 7
- Coenzymes and prosthetic groups: 5, 5
- Lysine metabolism: 5, 1
- Purine metabolism: 5, 7
- Membrane bioenergetics: 5, 14
- Central Metabolism: 4, 7
- Tyrosine metabolism: 4, 3
- Exchange and demand reactions: 4, 0
- Other Amino Acid Metabolism: 4, 3
- Glycerolipid metabolism: 4, 9
- Redox Metabolism: 4, 5
- Methylglyoxal Metabolism: 4, 13
- Glycine, serine and threonine metabolism: 4, 9
- Aromatic Compound degradation: 4, 2
- Heavy Metal Tolerance: 4, 1
- Pyrimidine metabolism: 4, 3
- Fructose and mannose metabolism: 3, 2
- Riboflavin metabolism: 3, 3
- Lysine biosynthesis: 3, 2
- Transport of unknown mechanism: 3, 0
- PEP-dependent transporter: 3, 8
- Iron uptake and metabolism: 3, 0
- Folate biosynthesis: 3, 2
- Cell Wall/Membrane/Envelope Metabolism: 3, 2
- NAD Metabolism: 3, 4
- Fatty acid activation: 3, 4
- Fatty Acid Metabolism: 3, 1
- Galactose metabolism: 3, 3
- Glyoxylate and dicarboxylate metabolism: 3, 6
- Glutathione metabolism: 3, 2
- PHAs Metabolism: 3, 1
- 1 2 Propanediol Catabolism: 2, 1
- Vitamins and Cofactor Biosynthesis: 2, 2
- Propanoate metabolism: 2, 3
- Nucleotides: 2, 1
- Phenylalanine, tyrosine and tryptophan biosynthesis: 2, 3
- Sulfur metabolism: 2, 2
- Alternate Carbon and Nitrogen source, Amines and Polyamines Metabolism: 2, 2
- ROS Detoxification: 2, 7
- Cysteine and methionine metabolism: 2, 1
- Phenylacetyl-CoA pathway: 2, 2
- Inositol Metabolism: 2, 3
- Transport, solvent extrusion: 2, 1
- Phosphate and sulfur: 2, 0
- Alternate Carbon, Ascorbate and Aldarate Metabolism: 2, 1
- Lipid Metabolism: 2, 1
- Glyoxylate Metabolism: 2, 2
- Channel-type facilitator: 2, 9
- Biomass and maintenance functions: 2, 2
- TCA cycle: 2, 6
- Phenylalanine metabolism: 2, 4
- Phosphonate and phosphate metabolism: 2, 1
- Thiamine metabolism: 2, 1
- Alternate Carbon: 1, 1
- Ubiquinone and other terpenoid-quinone biosynthesis: 1, 1
- Benzoate degradation: 1, 1
- Urea cycle and metabolism of amino groups: 1, 1
- Aromatic Acid Breakdown: 1, 2
- Alternate Carbon and Nitrogen source, Hydroxy proline metabolism: 1, 0
- Vitamins & Cofactor Biosynthesis: 1, 1
- Alternate Carbon, Butanediol Metabolism: 1, 4
- aminophosphonate metabolism: 1, 1
- Purine metabolism (De novo): 1, 2
- IMP Biosynthesis: 1, 1
- Stickland Reaction: 1, 1
- Tryptophan metabolism: 1, 2
- Alanine, aspartate and glutamate metabolism: 1, 1
- Lysine degradation: 1, 1
- Alternate Carbon and Nitrogen source, Ectoine Metabolism: 1, 1
- Energy Metabolism: 1, 3
- Methane metabolism: 1, 1
- Respiratory chain: 1, 0
- Teichoic acid biosynthesis: 1, 1
- One carbon pool by folate: 1, 1
- Amino acid metabolism: Alanine, Aspartate and Glutamate metabolism: 1, 1
- Calvin cycle/Pentose phosphate pathway: 1, 1
- Terpenoid backbone biosynthesis: 1, 1
- Fatty acid elongation: 1, 8
- Nicotinate and nicotinamide metabolism: 1, 1
- beta-Alanine metabolism: 1, 2
- Other: 1, 0
- NO3 transport: 1, 0
- Photorespiration/Glyoxylate Degredation: 1, 1
- Vitamin B6 metabolism: 1, 0
- Gluconeogenesis: 1, 1
- Amino acid metabolism: Proline and Arginine metabolism: 1, 1
- Translation: 1, 0
- Tetrahydrobiopterin: 1, 1
- Raffinose Metabolism: 1, 2
- Glycogen and sucrose metabolism: 1, 1
- Oxidoreduction of electron transfer metabolites: 1, 1
- Aminosugar metabolism: 1, 2
- Peptidoglycan Metabolism: 1, 0
- UREA CYCLE: 1, 1

Biomass reaction Biomass reaction: 0.000223 10-Formyltetrahydrofolate + 0.513689 L-Alanine + 0.000223 S-Adenosyl-L-methionine + 0.295792 L-Arginine + 0.241055 L-Asparagine + 0.241055 L-Aspartate + 54.1248 ATP + 0.005205 Calcium + 0.005205 Chloride + 0.000576 Coenzyme A + 0.0001 Co2+ + 0.133508 CTP + 0.000709 Copper + 0.09158 L-Cysteine + 0.026166 DATP + 0.027017 DCTP + 0.027017 DGTP + 0.026166 DTTP + 0.000223 Flavin adenine dinucleotide oxidized + 0.006715 Fe2+ + 0.007808 Iron (Fe3+) + 0.26316 L-Glutamine + 0.26316 L-Glutamate + 0.612638 Glycine + 0.001 Glycerol teichoic acid n45 unlinked unsubstituted + 0.001 Glycerol teichoic acid n45 unlinked D ala substituted + 0.001 Glycerol teichoic acid n45 unlinked glucose substituted + 0.215096 GTP + 48.6015 H2O + 0.094738 L-Histidine + 0.290529 L-Isoleucine + 0.195193 Potassium + 0.450531 L-Leucine + 5e-05 Lipoteichoic acid n24 linked glucose substituted + 5e-05 Lipoteichoic acid n24 linked N acetyl D glucosamine + 5e-05 Lipoteichoic acid n24 linked D alanine substituted + 5e-05 Lipoteichoic acid n24 linked unsubstituted + 0.343161 L-Lysine + 0.153686 L-Methionine + 0.008675 Magnesium + 0.000223 5,10-Methylenetetrahydrofolate + 0.000691 Manganese + 0.0001 Menaquinol 8 + 0.001831 Nicotinamide adenine dinucleotide + 0.000447 Nicotinamide adenine dinucleotide phosphate + 0.01 Peptidoglycan subunit of Bacillus subtilis + 0.185265 L-Phenylalanine + 0.221055 L-Proline + 0.000223 Pyridoxal 5'-phosphate + 0.000223 Riboflavin C17H20N4O6 + 0.215792 L-Serine + 0.004338 Sulfate + 0.000223 5,6,7,8-Tetrahydrofolate + 0.000223 Thiamine diphosphate + 0.253687 L-Threonine + 0.056843 L-Tryptophan + 0.137896 L-Tyrosine + 0.144104 UTP + 0.423162 L-Valine + 0.000341 Zinc => 53.95 ADP + 53.95 H+ + 53.9457 Phosphate + 0.773903 Diphosphate